Cardiolipin Biosynthesis CL(16:0/18:1(9Z)/18:1(9Z)/22:0) (SMP0081019, PW082035)

Organism: Arabidopsis thaliana
Category: Metabolite Pathway / Metabolic

Description:
Cardiolipin (CL) is an important component of the inner mitochondrial membrane, and it is essential for the optimal function of numerous enzymes that are involved in mitochondrial energy metabolism (Wikipedia). Cardiolipin biosynthesis occurs mainly in the mitochondria. All membrane-localized enzymes are coloured dark green in the image. First, dihydroxyacetone phosphate (or glycerone phosphate) from glycolysis is used by the chloroplastic enzyme glycerol-3-phosphate dehydrogenase [NAD(+)] to synthesize sn-glycerol 3-phosphate. Second, the mitochondrial enzyme glycerol-3-phosphate acyltransferase esterifies an acyl-group to the sn-1 position of sn-glycerol 3-phosphate to form 1-acyl-sn-glycerol 3-phosphate (lysophosphatidic acid or LPA). Third, the enzyme 1-acyl-sn-glycerol-3-phosphate acyltransferase converts LPA into phosphatidic acid (PA or 1,2-diacyl-sn-glycerol 3-phosphate) by esterifying an acyl-group to the sn-2 position of the glycerol backbone. PA is then transferred to the inner mitochondrial membrane to continue cardiolipin synthesis. Fourth, magnesium-dependent phosphatidate cytidylyltransferase catalyzes the conversion of PA into CDP-diacylglycerol. Fifth, CDP-diacylglycerol--glycerol-3-phosphate 3-phosphatidyltransferase synthesizes phosphatidylglycerophosphate (PGP). Sixth, phosphatidylglycerophosphatase and protein-tyrosine phosphatase dephosphorylates PGP to form phosphatidylglycerol (PG). Last, cardiolipin synthase catalyzes the synthesis of cardiolipin by transferring a phosphatidyl group from a second CDP-diacylglycerol to PG. It requires a divalent metal cation cofactor.

Proteins:
Cardiolipin synthase (CMP-forming), mitochondrial (CLS, Q93YW7); Phosphatidate cytidylyltransferase 1 (CDS1, O04928); 1-acyl-sn-glycerol-3-phosphate acyltransferase 3 (LPAT3, Q9SYC8); Putative dual specificity protein phosphatase DSP8 (AT2G35680, Q9ZQP1); glycerol-3-phosphate acyltransferase 1 (GPAT1, Q9SHJ5); CDP-diacylglycerol--glycerol-3-phosphate 3-phosphatidyltransferase 1, chloroplastic (PGP1, O80952); Glycerol-3-phosphate dehydrogenase [NAD(+)] 1, chloroplastic (DHAPRD, Q9SCX9)

Metabolites:
CDP-DG(16:0/18:1(9Z)); CDP-DG(18:1(9Z)/22:0); CL(16:0/18:1(9Z)/18:1(9Z)/22:0); Coenzyme A; Cytidine monophosphate; Cytidine triphosphate; Dihydroxyacetone phosphate; Glycerol 3-phosphate; Hydrogen Ion; LPA(16:0/0:0); NAD; NADH; Oleoyl-CoA; PA(16:0/18:1(9Z)); PG(16:0/18:1(9Z)); PGP(16:0/18:1(9Z)); Palmityl-CoA; Phosphate; Pyrophosphate; Water

Steps:
1. NADH + Dihydroxyacetone phosphate + Hydrogen Ion => NAD + Glycerol 3-phosphate; enzyme: Glycerol-3-phosphate dehydrogenase [NAD(+)], chloroplastic (DHAPRD)
2. Palmityl-CoA + Glycerol 3-phosphate => Coenzyme A + LPA(16:0/0:0); enzyme: glycerol-3-phosphate acyltransferase 1 (GPAT1)
3. Oleoyl-CoA + LPA(16:0/0:0) => Coenzyme A + PA(16:0/18:1(9Z)); enzyme: 1-acyl-sn-glycerol-3-phosphate acyltransferase 3 (LPAT3)
4. Transport: PA(16:0/18:1(9Z)) [Mitochondrial Outer Membrane] => PA(16:0/18:1(9Z)) [Mitochondrial Inner Membrane]
5. PA(16:0/18:1(9Z)) + Cytidine triphosphate => CDP-DG(16:0/18:1(9Z)) + Pyrophosphate; enzyme: Phosphatidate cytidylyltransferase 1 (CDS1); EC 2.7.7.41
6. CDP-DG(16:0/18:1(9Z)) + Glycerol 3-phosphate => Cytidine monophosphate + PGP(16:0/18:1(9Z)); enzyme: CDP-diacylglycerol--glycerol-3-phosphate 3-phosphatidyltransferase 1, chloroplastic (PGP1); EC 2.7.8.5
7. Water + PGP(16:0/18:1(9Z)) => PG(16:0/18:1(9Z)) + Phosphate; enzyme: Putative dual specificity protein phosphatase DSP8 (AT2G35680)
8. CDP-DG(18:1(9Z)/22:0) + PG(16:0/18:1(9Z)) => Cytidine monophosphate + CL(16:0/18:1(9Z)/18:1(9Z)/22:0); enzyme: Cardiolipin synthase (CMP-forming), mitochondrial (CLS)

Linked pathways:
Glycolysis via Dihydroxyacetone phosphate

References:
PMID 22409430, PMID 22303259, PMID 9628582, PMID 27862469, PMID 14593172, PMID 12897259, PMID 11130712, PMID 14993207, PMID 9085581, PMID 12068104, PMID 10617197